Vitamin A metabolism in Klebsiella pneumoniae ATCC 25955
Subsystem of AGORA2 Klebsiella pneumoniae ATCC 25955, a genome-scale metabolic model of Klebsiella pneumoniae ATCC 25955, version 2.01. It holds 6 reactions and 19 genes.
Reactions are grouped by the subsystem they have in other AGORA2 strains.

reaction | equation | compartment | EC | gene rule | PMID
Retinol Dehydrogenase (All-Trans) | Nicotinamide adenine dinucleotide + All-trans-Retinol <-> proton + Nicotinamide adenine dinucleotide - reduced + All-trans-Retinal | cytoplasm | 1.1.1.1, 1.1.1.105 | WP_032428272.1 or WP_038806591.1 or WP_004190773.1 or WP_038806854.1 or K685_RS0100640 or K685_RS0109670 or WP_004178400.1 or K685_RS0114475 or K685_RS0124300 or K685_RS0126095 or K685_RS0125635 or WP_004179774.1 or K685_RS0112785 | -
Retinal Dehydrogenase | Water + Nicotinamide adenine dinucleotide + All-trans-Retinal -> 2 proton + Nicotinamide adenine dinucleotide - reduced + all-trans-retinoate | cytoplasm | 1.2.1.36 | K685_RS0120170 | -
Retinol Isomerase (11-Cis) | All-trans-Retinol <-> 11-cis-retinol | cytoplasm | 5.2.1.7 | WP_002922909.1 or WP_004211823.1 | -
Long-Chain-Alcohol O-Fatty-Acyltransferase | Palmitoyl-CoA (n-C16:0CoA) + 11-cis-retinol <-> 11-Cis-Retinyl-Palmitate + Coenzyme A | cytoplasm | 2.3.1.75, 2.3.1.76, 2.3.1.135 | WP_021440542.1 or WP_002913196.1 or K685_RS0115490 | -
Acyl-CoA:retinol O-acyltransferase | Acyl coenzyme A + All-trans-Retinol <-> Retinyl Ester + Coenzyme A + proton | cytoplasm | - | WP_002913196.1 or WP_021440542.1 or K685_RS0115490 | -
retinal:NAD+ oxidoreductase | 9-cis-Retinal + Water + Nicotinamide adenine dinucleotide <-> 9-cis-retinoate + 2 proton + Nicotinamide adenine dinucleotide - reduced | cytoplasm | - | K685_RS0120170 | -